Bacteroides stercoris ATCC 43183 (cgj-tang/MAMBO_MCMC_run): Histidine metabolism
Organism: Bacteroides stercoris ATCC 43183
14 reactions and 14 genes.
The model file names no subsystems; reactions are grouped by the subsystem or pathway that their identifiers have in BiGG, VMH, KEGG or MetaCyc, so a group may be only a fragment of its pathway.

reaction | equation | compartment | EC | gene rule | PMID
HISTP: histidinol-phosphatase | H2O + L-Histidinol phosphate → L-Histidinol + phosphate | cytosol | 3.1.3.15 | 449673.7.peg.1519 [g324] or 449673.7.peg.1549 [g325] or 449673.7.peg.3161 [g326] | -
HISTD: histidinol dehydrogenase | H2O + L-Histidinol + 2 NAD+ → 3 H+ + L-histidine + 2 NADH | cytosol | 1.1.1.23 | 449673.7.peg.1517 [g322] | -
HISD: histidase | L-histidine → Ammonium + Urocanate | cytosol | 4.3.1.3 | 0000000.0.peg.2389 [g321] | -
URCN: Urocanase | H2O + Urocanate → 4-Imidazolone-5-propanoate | cytosol | 2.7.4.14 | 0000000.0.peg.2393 [g614] | -
IZPN: Imidazolonepropionase | 4-Imidazolone-5-propanoate + H2O → N-Formimidoyl-L-glutamate + H+ | cytosol | 3.5.2, 3.5.2.7 | 0000000.0.peg.2391 [g351] | -
HISTDOX: L-histidinol:NAD+ oxidoreductase | L-Histidinol + NAD+ ⇌ H+ + L-Histidinal + NADH | cytosol | - | 0000000.0.peg.1517 [g323] | -
HISTLOX: L-histidinal:NAD+ oxidoreductase | H2O + L-Histidinal + NAD+ → 2 H+ + L-histidine + NADH | cytosol | - | 0000000.0.peg.1517 [g323] | -
PRPPS: phosphoribosylpyrophosphate synthetase | ATP + alpha-D-Ribose 5-phosphate ⇌ AMP + H+ + 5-Phospho-alpha-D-ribose 1-diphosphate | cytosol | 2.7.6.1 | 0000000.0.peg.1154 [g509] | -
ATPPRT: ATP phosphoribosyltransferase | ATP + 5-Phospho-alpha-D-ribose 1-diphosphate → Diphosphate + 1-(5-Phosphoribosyl)-ATP | cytosol | 2.4.2.17 | 449673.7.peg.1516 [g117] | -
PRATPP: phosphoribosyl-ATP pyrophosphatase | H2O + 1-(5-Phosphoribosyl)-ATP → H+ + Diphosphate + 1-(5-Phosphoribosyl)-AMP | cytosol | 3.6.1.31 | 0000000.0.peg.470 [g503] | -
PRAMPC: phosphoribosyl-AMP cyclohydrolase | H2O + 1-(5-Phosphoribosyl)-AMP → 1-(5-Phosphoribosyl)-5-[(5-phosphoribosylamino)methylideneamino]imidazole-4-carboxamide | cytosol | 3.5.4.19 | 0000000.0.peg.470 [g503] | -
PRMICI: 1-(5-phosphoribosyl)-5-[(5-phosphoribosylamino)methylideneamino)imidazole-4-carboxamide isomerase | 1-(5-Phosphoribosyl)-5-[(5-phosphoribosylamino)methylideneamino]imidazole-4-carboxamide ⇌ 5-[(5-phospho-1-deoxyribulos-1-ylamino)methylideneamino]-1-(5-phosphoribosyl)imidazole-4-carboxamide | cytosol | 5.3.1.16 | 0000000.0.peg.472 [g506] | -
IG3PS: Imidazole-glycerol-3-phosphate synthase | L-glutamine + 5-[(5-phospho-1-deoxyribulos-1-ylamino)methylideneamino]-1-(5-phosphoribosyl)imidazole-4-carboxamide → 5-Amino-1-(5-Phospho-D-ribosyl)imidazole-4-carboxamide + D-erythro-1-(Imidazol-4-yl)glycerol 3-phosphate + L-glutamate(1-) + H+ | cytosol | 2.4.2.- | 449673.7.peg.3151 [g301] or 449673.7.peg.473 [g341] | -
IGPDH: imidazoleglycerol-phosphate dehydratase | D-erythro-1-(Imidazol-4-yl)glycerol 3-phosphate → H2O + 3-(Imidazol-4-yl)-2-oxopropyl phosphate | cytosol | 4.2.1.19 | 449673.7.peg.1519 [g324] | -

Genes: 449673.7.peg.1516, 0000000.0.peg.2389, 449673.7.peg.1517, 0000000.0.peg.1517, 449673.7.peg.1519, 449673.7.peg.1549, 449673.7.peg.3161, 449673.7.peg.3151, 449673.7.peg.473, 0000000.0.peg.2391, 0000000.0.peg.470, 0000000.0.peg.472, 0000000.0.peg.1154, 0000000.0.peg.2393